One subsystem of 654.213 (emmamglass/ProbioticsAndWomensHealth), a genome-scale metabolic model of Aeromonas veronii: 22 reactions and 26 genes.
The model file names no subsystems; reactions are grouped by the subsystem or pathway that their identifiers have in BiGG, VMH, KEGG or MetaCyc, so a group may be only a fragment of its pathway.
The model names genes by KEGG entries, such as avo:AMS64_01590. These are probably homologs, not this organism's own genes.

1. 4-epimerase, EC 5.1.3.2
   UDP-glucose <=> UDP-galactose  (cytosol)
   Genes: avo:AMS64_01590 or avo:AMS64_04915 or ntt:TAO_0173 or ahj:V469_07040 or rhr:CKA34_17475

2. UDP-D-galactopyranose furanomutase, EC 5.4.99.9
   UDP-galactose <=> UDP-D-galacto-1,4-furanose  (cytosol)
   Genes: agv:OJF2_40660 or abq:ABAZ39_32065

3. UDPglucose:alpha-D-galactose-1-phosphate uridylyltransferase, EC 2.7.7.12
   UDP-glucose + D-Galactose 1-phosphate <=> UDP-galactose + Glucose-1-phosphate  (cytosol)
   Genes: avr:B565_0108

4. Protein-N(Pai)-Phosphohistidine:D-Galactosamine N(Pai)-Phosphotransferase, EC 2.7.1.69
   D-Chondrosamine + Protein N-pros-phosphohistidine <=> D-Galactosamine 6-phosphate + Protein histidine  (cytosol)
   Genes: ppe:PEPE_0171

5. Protein-N(pai)-phosphohistidine:sugar N(pai)-phosphotransferase, EC 2.7.1.69
   beta-Lactose + Protein N-pros-phosphohistidine <=> Lactose-6-phosphate + Protein histidine  (cytosol)
   Genes: scf:Spaf_1252 or sri:SELR_04240 or lalw:BTM29_10575 or elj:ELUMI_v1c08110 or avs:AWM76_08810

6. CTP:D-Tagatose 6-phosphate 1-phosphotransferase, EC 2.7.1.11
   CTP + D-Tagatose 6-phosphate <=> D-Tagatose 1,6-biphosphate + H+ + CDP  (cytosol)
   Genes: avr:B565_1833

7. ITP:D-Tagatose 6-phosphate 1-phosphotransferase, EC 2.7.1.11
   ITP + D-Tagatose 6-phosphate <=> IDP + H+ + D-Tagatose 1,6-biphosphate  (cytosol)
   Genes: avr:B565_1833

8. UTP:D-Tagatose 6-phosphate 1-phosphotransferase, EC 2.7.1.11
   UTP + D-Tagatose 6-phosphate <=> UDP + H+ + D-Tagatose 1,6-biphosphate  (cytosol)
   Genes: avr:B565_1833

9. ATP:D-tagatose-6-phosphate 1-phosphotransferase, EC 2.7.1.11, 2.7.1.144, 2.7.1.56
   ATP + D-Tagatose 6-phosphate <=> ADP + H+ + D-Tagatose 1,6-biphosphate  (cytosol)
   Genes: avr:B565_1833

10. Lactose galactohydrolase, EC 3.2.1.108
   beta-Lactose + H2O <=> beta D-Galactose + ALPHA-D-GLUCOSE  (cytosol)
   Genes: kpnk:BN49_2708 or aaj:BOQ57_00900 or avr:B565_0111 or aha:AHA_0205

11. Sucrose Alpha-Glucohydrolase, EC 3.2.1.10, 3.2.1.20, 3.2.1.26
   Sucrose + H2O <=> D-Fructose + ALPHA-D-GLUCOSE  (cytosol)
   Genes: sna:Snas_3307 or acm:AciX9_0202 or avr:B565_2758 or kpj:N559_3834 or avr:B565_0120

12. Stachyose Fructohydrolase, EC 3.2.1.26
   Stachyose + H2O <=> Manninotriose + D-Fructose  (cytosol)
   Genes: avr:B565_2758 or kpj:N559_3834

13. Raffinose Fructohydrolase, EC 3.2.1.26
   Melitose + H2O <=> Melibiose + D-Fructose  (cytosol)
   Genes: avr:B565_2758 or kpj:N559_3834

14. Melibiose Galactohydrolase, EC 3.2.1.22
   H2O + Melibiose <=> alpha-D-Galactose + ALPHA-D-GLUCOSE  (cytosol)
   Genes: avo:AMS64_10165

15. R06070, EC 3.2.1.-, 3.2.1.22
   H2O + Melitose <=> Sucrose + alpha-D-Galactose  (cytosol)
   Genes: avo:AMS64_10165

16. R03634, EC 3.2.1.22
   H2O + Stachyose <=> Melitose + alpha-D-Galactose  (cytosol)
   Genes: avo:AMS64_10165

17. Manninotriose Galactohydrolase, EC 3.2.1.22
   H2O + Manninotriose <=> Galactose + Melibiose  (cytosol)
   Genes: avo:AMS64_10165

18. ATP:D-galactose 1-phosphotransferase, EC 2.7.1.6
   ATP + Galactose <=> D-Galactose 1-phosphate + ADP + H+  (cytosol)
   Genes: avr:B565_0107

19. Galactosylglycerol Galactohydrolase, EC 3.2.1.22
   Galactosylglycerol + H2O <=> Glycerol + Galactose  (cytosol)
   Genes: avo:AMS64_10165

20. Melibiitol Galactohydrolase, EC 3.2.1.22
   Melibiitol + H2O <=> Sorbitol + Galactose  (cytosol)
   Genes: avo:AMS64_10165

21. Epimelibiose Galactohydrolase, EC 3.2.1.22
   Epimelibiose + H2O <=> D-Mannose + Galactose  (cytosol)
   Genes: avo:AMS64_10165

22. 3-O-Alpha-D-Galactosyl-1D-Myo-Inositol Galactohydrolase, EC 3.2.1.22
   Galactinol + H2O <=> Galactose + L-Inositol  (cytosol)
   Genes: avo:AMS64_10165

Genes: avo:AMS64_01590, avo:AMS64_04915, ntt:TAO_0173, ahj:V469_07040, rhr:CKA34_17475, ppe:PEPE_0171, sna:Snas_3307, acm:AciX9_0202, avr:B565_2758, kpj:N559_3834, avr:B565_0120, avr:B565_1833, kpnk:BN49_2708, aaj:BOQ57_00900, avr:B565_0111, aha:AHA_0205, scf:Spaf_1252, sri:SELR_04240, lalw:BTM29_10575, elj:ELUMI_v1c08110, avs:AWM76_08810, avr:B565_0107, agv:OJF2_40660, abq:ABAZ39_32065, avr:B565_0108, avo:AMS64_10165

Subsystem: Galactose metabolism